MegaModel for ASV00074;seqs=453649;samples=728 from 1 members (ModelSEED/MicrobiomeNotebooks): Anaplerotic Reactions
Organism: Lachnospiraceae bacterium 5_1_63FAA
3 reactions and 3 genes.
The model file names no subsystems; reactions are grouped by the subsystem or pathway that their identifiers have in BiGG, VMH, KEGG or MetaCyc, so a group may be only a fragment of its pathway.

- L-malate + NAD+ => CO2 + NADH + Pyruvate in the cytosol. malic enzyme (NAD) (EC 1.1.1.38), encoded by 658089.3.peg.2534.
- H2O + Diphosphate => H+ + 2 phosphate in the cytosol. Inorganic Diphosphatase (EC 3.6.1.1), encoded by 658089.3.peg.2403.
- ATP + Oxaloacetate => ADP + CO2 + Phosphoenolpyruvate in the cytosol. phosphoenolpyruvate carboxykinase (EC 4.1.1.49), encoded by 658089.3.2741_20.peg.